AGORA2 Escherichia coli EC4100B: genome-scale metabolic model of Escherichia coli EC4100B (version 2.01)
AGORA2 reconstructs the metabolism of human-associated microbes: drafts from KBase/ModelSEED refined with the DEMETER pipeline (Heinken et al. 2023, PMID 36658342).

The model has 3607 reactions, 3127 metabolites and 1374 genes. Metabolites by compartment: cytosol 1997, extracellular space 565, periplasm 565.

Subsystems (reactions, genes):
- Transport, periplasmatic: 1160, 0
- Exchange/demand reaction: 585, 105
- Glycerophospholipid metabolism: 203, 71
- Drug metabolism: 185, 4
- Fatty acid synthesis: 132, 11
- Nucleotide interconversion: 87, 69
- Arginine and proline metabolism: 44, 65
- Cell wall biosynthesis: 39, 38
- Reactions with no subsystem: 39, 17
- Glycolysis/gluconeogenesis: 38, 70
- Xenobiotics metabolism: 35, 40
- Valine, leucine, and isoleucine metabolism: 34, 39
- Pyruvate metabolism: 34, 73
- Phenylalanine metabolism: 33, 39
- Pentose and glucuronate interconversions: 31, 46
- Pentose phosphate pathway: 31, 45
- Lipopolysaccharide biosynthesis: 30, 31
- Folate metabolism: 29, 32
- Methionine and cysteine metabolism: 29, 40
- Ubiquinone and other terpenoid-quinone biosynthesis: 28, 18
- Fructose and mannose metabolism: 28, 47
- Starch and sucrose metabolism: 27, 35
- Citric acid cycle: 26, 38
- Flavonoid, isoflavonoid, and polyphenol metabolism: 23, 21
- Pyrimidine synthesis: 23, 20
- Vitamin B12 metabolism: 22, 16
- Glyoxylate and dicarboxylate metabolism: 21, 44
- Lysine metabolism: 21, 23
- Fatty acid oxidation: 21, 23
- Terpenoid backbone biosynthesis: 20, 16
- Biotin metabolism: 19, 13
- Glycine, serine, alanine, and threonine metabolism: 19, 39
- Propanoate metabolism: 18, 41
- Tryptophan metabolism: 18, 28
- Peptide metabolism: 18, 10
- NAD metabolism: 18, 25
- Tyrosine metabolism: 17, 30
- Purine catabolism: 17, 23
- Pyrimidine catabolism: 16, 17
- Aminosugar metabolism: 16, 26
- Histidine metabolism: 16, 20
- Vitamin B6 metabolism: 15, 19
- Miscellaneous: 15, 30
- Thiamine metabolism: 15, 22
- Vitamin B2 metabolism: 14, 15
- CoA synthesis: 13, 11
- Glutamate metabolism: 13, 22
- Sulfur metabolism: 13, 21
- Purine synthesis: 13, 14
- Galactose metabolism: 13, 20
- Glutathione metabolism: 12, 24
- Alanine and aspartate metabolism: 12, 19
- Inositol phosphate metabolism: 11, 10
- Sphingolipid metabolism: 10, 6
- Butanoate metabolism: 9, 10
- Urea cycle: 9, 20
- Ascorbate and aldarate metabolism: 8, 11
- Beta-alanine metabolism: 8, 20
- Heme synthesis: 8, 10
- Nitrogen metabolism: 7, 6
- Aminobenzoate degradation: 6, 6
- Bile acid metabolism: 6, 2
- Plant polysaccharide degradation: 6, 8
- Nucleotide sugar metabolism: 6, 11
- N-glycan degradation: 6, 5
- Others: 6, 8
- Vitamin A metabolism: 6, 13
- Methane metabolism: 5, 6
- O-glycan degradation: 5, 2
- Unassigned: 5, 9
- Nucleotide salvage pathway: 4, 6
- Phenylpropanoid biosynthesis: 4, 2
- Cholesterol metabolism: 4, 3
- Squalene and cholesterol synthesis: 4, 7
- Geraniol degradation: 4, 9
- Fluorobenzoate degradation: 3, 1
- Benzoate degradation: 3, 2
- Tetrahydrobiopterin metabolism: 3, 2
- Fatty acid biosynthesis: 3, 2
- ROS detoxification: 3, 9
- Zeatin biosynthesis: 2, 2
- Toluene degradation: 2, 3
- Atrazine degradation: 2, 2
- Oxidative phosphorylation: 2, 4
- Steroid metabolism: 2, 4
- Biosynthesis of siderophore group nonribosomal peptides: 2, 3
- Primary amine metabolism: 2, 1
- Diterpenoid biosynthesis: 2, 1
- tRNA Charging: 2, 3
- Bile acid synthesis: 2, 10
- Taurine and hypotaurine metabolism: 2, 7
- Histone phosphorylation: 2, 5
- Limonene and pinene degradation: 2, 3
- Naphthalene degradation: 2, 4
- CoA catabolism: 2, 3
- Selenoamino acid metabolism: 2, 4
- Carbon fixation pathways in prokaryotes: 1, 4
- Glycine, serine and threonine metabolism: 1, 1
- Ether lipid metabolism: 1, 1
- Transport, extracellular: 1, 0
- C5-branched dibasic acid metabolism: 1, 2
- Nicotine degradation: 1, 1
- Heparan sulfate degradation: 1, 1
- Inorganic ion metabolism: 1, 1
- Glycosphingolipid metabolism: 1, 1
- Arachidonic acid metabolism: 1, 2
- D-Arginine and D-ornithine metabolism: 1, 2
- Cyanoamino acid metabolism: 1, 3
- Lipoate metabolism: 1, 2
- Carbon fixation in photosynthetic organisms: 1, 1
- Isoquinoline alkaloid biosynthesis: 1, 1